Lysine metabolism in an organism or community that the file does not name
Subsystem of SRR9220300.asm1 (Gibbons-Lab/2021_microbiome_course_data), a genome-scale metabolic model of an organism or community that the file does not name. It holds 5 reactions and 4 genes.
The model file names no subsystems; reactions are grouped by the subsystem or pathway that their identifiers have in BiGG, VMH, KEGG or MetaCyc, so a group may be only a fragment of its pathway.

- L 2 Aminoadipate 6 semialdehyde + H2O + NAD+ → L 2 Aminoadipate + 2 H+ + NADH in the cytosol. L-aminoadipate-semialdehyde dehydrogenase (NADH) (EC 1.2.1.31), no gene assigned. Rhea 12308, 12309; KEGG R03102; MetaNetX MNXR95158.
- 2 Oxoadipate + L-Glutamate ⇌ L 2 Aminoadipate + 2-Oxoglutarate in the cytosol. 2 aminoadipate transaminase (EC 2.6.1.39), encoded by k141_11_48 or k141_25_20 or k141_73_150. Rhea 12601, 12602; KEGG R01939; MetaNetX MNXR95160.
- 5-Aminopentanoate + 2-Oxoglutarate ⇌ L-Glutamate + 5-Oxopentanoate in the cytosol. 5-aminopentanoate:2-oxoglutarate aminotransferase (EC 2.6.1.48), no gene assigned. Rhea 10212, 10213; KEGG R02274; MetaNetX MNXR95904.
- H2O + NAD+ + 5-Oxopentanoate ⇌ Glutarate + 2 H+ + NADH in the cytosol. Glutarate-semialdehyde:NAD+ oxidoreductase (EC 1.2.1.20), no gene assigned. Rhea 12064, 12065; KEGG R02401; MetaNetX MNXR102248.
- ATP + CoA + Glutarate → ADP + Glutaryl-CoA mitochondria + Phosphate in the cytosol. Glutaryl-CoA synthetase (EC 6.2.1.6), encoded by k141_11_28. Rhea 14169, 14170; KEGG R02402; MetaNetX MNXR100212.

Genes: k141_11_48, k141_25_20, k141_73_150, k141_11_28